Alanine, aspartate and glutamate metabolism in Eubacterium sulci ATCC 35585
Subsystem of KBase model GCF_001189495.1, a genome-scale metabolic model of Eubacterium sulci ATCC 35585. It holds 9 reactions and 9 genes.
The model file names no subsystems; reactions are grouped by the subsystem or pathway that their identifiers have in BiGG, VMH, KEGG or MetaCyc, so a group may be only a fragment of its pathway.

- H2O + O2 + L-Aspartate -> NH3 + H2O2 + Oxaloacetate in the cytosol. L-Aspartic acid:oxygen oxidoreductase (deaminating) (EC 1.4.3.16, 1.4.3.2), encoded by ADJ67_RS07025. KEGG R00357.
- 2-Oxoglutarate + L-Aspartate <-> L-Glutamate + Oxaloacetate in the cytosol. L-Aspartate:2-oxoglutarate aminotransferase (EC 2.6.1.1), encoded by ADJ67_RS04400. KEGG R00355.
- L-Glutamine + D-fructose-6-phosphate <-> L-Glutamate + D-Glucosamine phosphate in the cytosol. L-glutamine:D-fructose-6-phosphate isomerase (deaminating) (EC 2.6.1.16), encoded by ADJ67_RS02215. KEGG R00768.
- ATP + NH3 + L-Glutamate -> ADP + Phosphate + L-Glutamine + H+ in the cytosol. L-Glutamate:ammonia ligase (ADP-forming) (EC 6.3.1.2), encoded by ADJ67_RS07875. KEGG R00253.
- NADP + 2 L-Glutamate <-> NADPH + 2-Oxoglutarate + L-Glutamine + H+ in the cytosol. L-Glutamate:NADP+ oxidoreductase (transaminating) (EC 1.4.1.13), encoded by ADJ67_RS08120. KEGG R00114.
- H2O + NADP + L-Glutamate <-> NADPH + NH3 + 2-Oxoglutarate + H+ in the cytosol. L-Glutamate:NADP+ oxidoreductase (deaminating) (EC 1.4.1.3, 1.4.1.4), encoded by ADJ67_RS01770. KEGG R00248.
- L-Glutamate + H+ -> CO2 + GABA in the cytosol. L-glutamate 1-carboxy-lyase (4-aminobutanoate-forming) (EC 4.1.1.15), encoded by ADJ67_RS02315. KEGG R00261.
- ATP + NH3 + L-Aspartate -> PPi + AMP + 2 H+ + L-Asparagine in the cytosol. L-Aspartate:ammonia ligase (AMP-forming) (EC 6.3.1.1, 6.3.5.4), encoded by ADJ67_RS05215. KEGG R00483.
- L-Alanine + Glyoxalate <-> Pyruvate + Glycine in the cytosol. L-Alanine:glyoxylate aminotransferase (EC 2.6.1.44), encoded by ADJ67_RS03035. KEGG R00369.

Genes: ADJ67_RS07025, ADJ67_RS05215, ADJ67_RS03035, ADJ67_RS02215, ADJ67_RS07875, ADJ67_RS01770, ADJ67_RS04400, ADJ67_RS02315, ADJ67_RS08120